# beta-Alanine metabolism - Methylobacterium sp. NI91
KEGG pathway meni00410
Organism: Methylobacterium sp. NI91 (Prokaryotes > Bacteria > Alphaproteobacteria > Methylobacterium)
Genes are placed on KEGG's reference pathway by orthology. The organism may not use every step.
Class: Metabolism > Metabolism of other amino acids

Reactions
- Propenoyl-CoA <=> 3-Hydroxypropionyl-CoA. 3-Hydroxypropionyl-CoA <=> Propenoyl-CoA + H2O (R03045, EC 4.2.1.17). Catalysed by 3-hydroxyacyl-CoA dehydrogenase / enoyl-CoA hydratase / 3-hydroxybutyryl-CoA epimerase: GU700_14965.
- beta-Alanine => Pantothenate. ATP + (R)-Pantoate + beta-Alanine <=> AMP + Diphosphate + Pantothenate (R02473, EC 6.3.2.1). Catalysed by pantoate--beta-alanine ligase: GU700_10115.
- Malonyl-CoA => Acetyl-CoA. Malonyl-CoA <=> Acetyl-CoA + CO2 (R00233, EC 4.1.1.9). Catalysed by malonyl-CoA decarboxylase: GU700_23720.
- 3-Ureidopropionate <=> beta-Alanine. 3-Ureidopropionate + H2O <=> beta-Alanine + CO2 + Ammonia (R00905, EC 3.5.1.6). Catalysed by beta-ureidopropionase / N-carbamoyl-L-amino-acid hydrolase: GU700_18015.

Compounds on the reference map, across all species
Acetyl-CoA; L-Aspartate; Malonyl-CoA; beta-Alanine; Propanoyl-CoA; Uracil; L-Histidine; 3-Oxopropanoate; Spermidine; 4-Aminobutanoate; Malonate; Carnosine; 5,6-Dihydrouracil; 4-Aminobutyraldehyde; Spermine; Propynoate; Pantothenate; Propenoyl-CoA; 1,3-Diaminopropane; 3-Hydroxypropanoate; N-Acetyl-beta-alanine; beta-Alanyl-N(pi)-methyl-L-histidine; beta-Alanyl-CoA; 3-Ureidopropionate; D-4'-Phosphopantothenate; Quinolinate; beta-Alanyl-L-arginine; beta-Alanyl-L-lysine; 3-Aminopropanal; 3-Hydroxypropionyl-CoA; beta-Nitropropanoate; 3-Aminopropiononitrile

Related pathways
- Fatty acid biosynthesis; Pyrimidine metabolism; Alanine, aspartate and glutamate metabolism; Arginine and proline metabolism; Cyanoamino acid metabolism; Propanoate metabolism; Pantothenate and CoA biosynthesis
